Pathway: Biosynthesis of secondary metabolites - Providencia xihuensis (part 1 of 2)
KEGG pathway pxh01110
Organism: Providencia xihuensis (Prokaryotes > Bacteria > Enterobacteria > Providencia)
Projected from a reference pathway through KEGG orthologs, so not all of it need apply to this organism.
Only part of this genome's gene assignments is listed here.
Class: Pathway map

## Heme biosynthesis, plants and bacteria, glutamate => heme (module M00121, complete in this genome)
(1) L-Glutamate <=> L-Glutamyl-tRNA(Glu). tRNA(Glu) + L-Glutamate + ATP <=> L-Glutamyl-tRNA(Glu) + Diphosphate + AMP (R05578, EC 6.1.1.17). Catalysed by glutamyl-tRNA synthetase: gltX (ACE2AL_07935).
(2) L-Glutamyl-tRNA(Glu) <=> (S)-4-Amino-5-oxopentanoate. L-Glutamyl-tRNA(Glu) + NADPH + H+ <=> (S)-4-Amino-5-oxopentanoate + tRNA(Glu) + NADP+ (R04109, EC 1.2.1.70). Catalysed by glutamyl-tRNA reductase: hemA (ACE2AL_11585).
(3) (S)-4-Amino-5-oxopentanoate <=> 5-Aminolevulinate. 5-Aminolevulinate <=> (S)-4-Amino-5-oxopentanoate (R02272, EC 5.4.3.8). Catalysed by glutamate-1-semialdehyde 2,1-aminomutase: hemL (ACE2AL_05130).
(4) 5-Aminolevulinate <=> Porphobilinogen. 2 5-Aminolevulinate <=> Porphobilinogen + 2 H2O (R00036, EC 4.2.1.24). Catalysed by porphobilinogen synthase: hemB (ACE2AL_10160).
(5) Porphobilinogen <=> Hydroxymethylbilane. 4 Porphobilinogen + H2O <=> Hydroxymethylbilane + 4 Ammonia (R00084, EC 2.5.1.61). Catalysed by hydroxymethylbilane synthase: hemC (ACE2AL_19140).
(6) Hydroxymethylbilane <=> Uroporphyrinogen III. Reaction R03165.
(7) Uroporphyrinogen III <=> Coproporphyrinogen III. Uroporphyrinogen III <=> Coproporphyrinogen III + 4 CO2 (R03197, EC 4.1.1.37). Catalysed by uroporphyrinogen decarboxylase: hemE (ACE2AL_01930).
(8) Coproporphyrinogen III <=> Protoporphyrinogen IX. Coproporphyrinogen III + Oxygen <=> Protoporphyrinogen IX + 2 CO2 + 2 H2O (R03220, EC 1.3.3.3). Catalysed by coproporphyrinogen III oxidase: hemF (ACE2AL_07825). Alternatively: Coproporphyrinogen III + 2 S-Adenosyl-L-methionine <=> Protoporphyrinogen IX + 2 CO2 + 2 L-Methionine + 2 5'-Deoxyadenosine (R06895, EC 1.3.98.3). Catalysed by oxygen-independent coproporphyrinogen III oxidase: hemN (ACE2AL_01180).
(9) Protoporphyrinogen IX <=> Protoporphyrin. Protoporphyrinogen IX + 3 Quinone <=> Protoporphyrin + 3 Hydroquinone (R09489, EC 1.3.5.3). Catalysed by menaquinone-dependent protoporphyrinogen oxidase: hemG (ACE2AL_02760).
(10) Protoporphyrin <=> Heme. Protoporphyrin + Fe2+ <=> Heme + 2 H+ (R00310, EC 4.98.1.1). Catalysed by protoporphyrin/coproporphyrin ferrochelatase: hemH (ACE2AL_05260).

## Histidine biosynthesis, PRPP => histidine (module M00026, complete in this genome)
(1) 5-Phospho-alpha-D-ribose 1-diphosphate <=> 1-(5-Phospho-D-ribosyl)-ATP. 1-(5-Phospho-D-ribosyl)-ATP + Diphosphate <=> ATP + 5-Phospho-alpha-D-ribose 1-diphosphate (R01071, EC 2.4.2.17). Catalysed by ATP phosphoribosyltransferase: hisG (ACE2AL_14480).
(2) 1-(5-Phospho-D-ribosyl)-ATP <=> Phosphoribosyl-AMP. 1-(5-Phospho-D-ribosyl)-ATP + H2O <=> Phosphoribosyl-AMP + Diphosphate (R04035, EC 3.6.1.31). Catalysed by phosphoribosyl-AMP cyclohydrolase / phosphoribosyl-ATP pyrophosphohydrolase: hisIE (ACE2AL_14515).
(3) Phosphoribosyl-AMP <=> 5-(5-Phospho-D-ribosylaminoformimino)-1-(5-phosphoribosyl)-imidazole-4-carboxamide. Phosphoribosyl-AMP + H2O <=> 5-(5-Phospho-D-ribosylaminoformimino)-1-(5-phosphoribosyl)-imidazole-4-carboxamide (R04037, EC 3.5.4.19). Catalysed by phosphoribosyl-AMP cyclohydrolase / phosphoribosyl-ATP pyrophosphohydrolase: hisIE.
(4) 5-(5-Phospho-D-ribosylaminoformimino)-1-(5-phosphoribosyl)-imidazole-4-carboxamide <=> N-(5'-Phospho-D-1'-ribulosylformimino)-5-amino-1-(5''-phospho-D-ribosyl)-4-imidazolecarboxamide (R04640, EC 5.3.1.16). Catalysed by phosphoribosylformimino-5-aminoimidazole carboxamide ribotide isomerase: hisA (ACE2AL_14505).
(5) N-(5'-Phospho-D-1'-ribulosylformimino)-5-amino-1-(5''-phospho-D-ribosyl)-4-imidazolecarboxamide <=> D-erythro-1-(Imidazol-4-yl)glycerol 3-phosphate. N-(5'-Phospho-D-1'-ribulosylformimino)-5-amino-1-(5''-phospho-D-ribosyl)-4-imidazolecarboxamide + L-Glutamine <=> D-erythro-1-(Imidazol-4-yl)glycerol 3-phosphate + 1-(5'-Phosphoribosyl)-5-amino-4-imidazolecarboxamide + L-Glutamate (R04558, EC 4.3.2.10). Catalysed by imidazole glycerol-phosphate synthase subunit HisF: hisF (ACE2AL_14510); imidazole glycerol-phosphate synthase subunit HisH: hisH (ACE2AL_14500).
(6) D-erythro-1-(Imidazol-4-yl)glycerol 3-phosphate <=> 3-(Imidazol-4-yl)-2-oxopropyl phosphate. D-erythro-1-(Imidazol-4-yl)glycerol 3-phosphate <=> 3-(Imidazol-4-yl)-2-oxopropyl phosphate + H2O (R03457, EC 4.2.1.19). Catalysed by imidazoleglycerol-phosphate dehydratase / histidinol-phosphatase: hisB (ACE2AL_14495).
(7) 3-(Imidazol-4-yl)-2-oxopropyl phosphate <=> L-Histidinol phosphate. Reaction R03243.
(8) L-Histidinol phosphate <=> L-Histidinol. L-Histidinol phosphate + H2O <=> L-Histidinol + Orthophosphate (R03013, EC 3.1.3.15). Catalysed by imidazoleglycerol-phosphate dehydratase / histidinol-phosphatase: hisB; histidinol-phosphatase: ACE2AL_02490.
(9) L-Histidinol <=> L-Histidinal. L-Histidinol + NAD+ <=> L-Histidinal + NADH + H+ (R03012, EC 1.1.1.23). Catalysed by histidinol dehydrogenase: hisD (ACE2AL_14485).
(10) L-Histidinal <=> L-Histidine. L-Histidinal + H2O + NAD+ <=> L-Histidine + NADH + H+ (R01163, EC 1.1.1.23). Catalysed by histidinol dehydrogenase: hisD.

## Ubiquinone biosynthesis, prokaryotes, chorismate (+ polyprenyl-PP) => ubiquinol (module M00117, complete in this genome)
(1) Chorismate <=> 4-Hydroxybenzoate. 4-Hydroxybenzoate + Pyruvate <=> Chorismate (R01302, EC 4.1.3.40). Catalysed by chorismate lyase: ubiC (ACE2AL_02065).
(2) 4-Hydroxybenzoate + all-trans-Polyprenyl diphosphate <=> 4-Hydroxy-3-polyprenylbenzoate. all-trans-Polyprenyl diphosphate + 4-Hydroxybenzoate <=> 4-Hydroxy-3-polyprenylbenzoate + Diphosphate (R05000, EC 2.5.1.39). Catalysed by 4-hydroxybenzoate polyprenyltransferase: ubiA (ACE2AL_02070).
(3) 4-Hydroxy-3-polyprenylbenzoate <=> 2-Polyprenylphenol. 2-Polyprenylphenol + CO2 <=> 4-Hydroxy-3-polyprenylbenzoate (R04985, EC 4.1.1.98). Catalysed by 4-hydroxy-3-polyprenylbenzoate decarboxylase: ubiD (ACE2AL_02725).
(4) 2-Polyprenylphenol <=> 2-Polyprenyl-6-hydroxyphenol. 2-Polyprenylphenol + NADPH + H+ + Oxygen <=> 2-Polyprenyl-6-hydroxyphenol + NADP+ + H2O (R08768, EC 1.14.13.240). Catalysed by 2-polyprenylphenol 6-hydroxylase: ubiI (ACE2AL_06760).
(5) 2-Polyprenyl-6-hydroxyphenol <=> 2-Polyprenyl-6-methoxyphenol. 2-Polyprenyl-6-hydroxyphenol + S-Adenosyl-L-methionine <=> 2-Polyprenyl-6-methoxyphenol + S-Adenosyl-L-homocysteine (R08769, EC 2.1.1.222). Catalysed by 2-polyprenyl-6-hydroxyphenyl methylase / 3-demethylubiquinone-9 3-methyltransferase: ubiG (ACE2AL_08550).
(6) 2-Polyprenyl-6-methoxyphenol <=> 2-Methoxy-6-all-trans-polyprenyl-1,4-benzoquinol. 2-Polyprenyl-6-methoxyphenol + Oxygen <=> 2-Methoxy-6-all-trans-polyprenyl-1,4-benzoquinol + H2O (R12658, EC 1.14.13.-). Catalysed by 2-octaprenyl-6-methoxyphenol hydroxylase: ubiH (ACE2AL_06755).
(7) 2-Methoxy-6-all-trans-polyprenyl-1,4-benzoquinol <=> 5-Methoxy-2-methyl-3-(all-trans-polyprenyl)benzene-1,4-diol. S-Adenosyl-L-methionine + 2-Methoxy-6-all-trans-polyprenyl-1,4-benzoquinol <=> S-Adenosyl-L-homocysteine + 5-Methoxy-2-methyl-3-(all-trans-polyprenyl)benzene-1,4-diol (R09737, EC 2.1.1.201). Catalysed by demethylmenaquinone methyltransferase / 2-methoxy-6-polyprenyl-1,4-benzoquinol methylase: ubiE (ACE2AL_02685).
(8) 5-Methoxy-2-methyl-3-(all-trans-polyprenyl)benzene-1,4-diol <=> 3-Demethylubiquinol. 5-Methoxy-2-methyl-3-(all-trans-polyprenyl)benzene-1,4-diol + Reduced acceptor + Oxygen <=> 3-Demethylubiquinol + Acceptor + H2O (R12067, EC 1.14.99.60). Catalysed by 3-demethoxyubiquinol 3-hydroxylase: ubiF (ACE2AL_15260).
(9) 3-Demethylubiquinol <=> Ubiquinol. S-Adenosyl-L-methionine + 3-Demethylubiquinol <=> S-Adenosyl-L-homocysteine + Ubiquinol (R12657, EC 2.1.1.64). Catalysed by 2-polyprenyl-6-hydroxyphenyl methylase / 3-demethylubiquinone-9 3-methyltransferase: ubiG.

## Valine/isoleucine biosynthesis, pyruvate => valine / 2-oxobutanoate => isoleucine (module M00019, complete in this genome)
(1) Pyruvate <=> (S)-2-Acetolactate. (S)-2-Acetolactate + CO2 <=> 2 Pyruvate (R00226, EC 2.2.1.6). Catalysed by acetolactate synthase I/III small subunit: ilvN (ACE2AL_02570), ilvN (ACE2AL_06450); acetolactate synthase II small subunit: ilvM (ACE2AL_19305).
(2) (S)-2-Acetolactate <=> 3-Hydroxy-3-methyl-2-oxobutanoic acid (R05071, EC 1.1.1.86). Catalysed by ketol-acid reductoisomerase: ilvC (ACE2AL_19280).
(3) 3-Hydroxy-3-methyl-2-oxobutanoic acid <=> (R)-2,3-Dihydroxy-3-methylbutanoate. (R)-2,3-Dihydroxy-3-methylbutanoate + NADP+ <=> 3-Hydroxy-3-methyl-2-oxobutanoic acid + NADPH + H+ (R04440, EC 1.1.1.86). Catalysed by ketol-acid reductoisomerase: ilvC.
  Alternative to steps 2-3: (S)-2-Acetolactate => (R)-2,3-Dihydroxy-3-methylbutanoate. (R)-2,3-Dihydroxy-3-methylbutanoate + NADP+ <=> (S)-2-Acetolactate + NADPH + H+ (R04439, EC 1.1.1.86). Catalysed by ketol-acid reductoisomerase: ilvC.
(4) (R)-2,3-Dihydroxy-3-methylbutanoate <=> 3-Methyl-2-oxobutanoic acid. (R)-2,3-Dihydroxy-3-methylbutanoate <=> 3-Methyl-2-oxobutanoic acid + H2O (R04441, EC 4.2.1.9). Catalysed by dihydroxy-acid dehydratase: ilvD (ACE2AL_19295).
(5) 3-Methyl-2-oxobutanoic acid <=> L-Valine. Reaction R01214.
(6) New starting compound: 2-Oxobutanoate <=> (S)-2-Aceto-2-hydroxybutanoate. Pyruvate + 2-Oxobutanoate <=> (S)-2-Aceto-2-hydroxybutanoate + CO2 (R08648, EC 2.2.1.6). Catalysed by acetolactate synthase I/III small subunit: ilvN; acetolactate synthase II small subunit: ilvM.
(7) (S)-2-Aceto-2-hydroxybutanoate <=> (R)-3-Hydroxy-3-methyl-2-oxopentanoate (R05069, EC 1.1.1.86). Catalysed by ketol-acid reductoisomerase: ilvC.
(8) (R)-3-Hydroxy-3-methyl-2-oxopentanoate <=> (R)-2,3-Dihydroxy-3-methylpentanoate. (R)-2,3-Dihydroxy-3-methylpentanoate + NADP+ <=> (R)-3-Hydroxy-3-methyl-2-oxopentanoate + NADPH + H+ (R05068, EC 1.1.1.86). Catalysed by ketol-acid reductoisomerase: ilvC.
(9) (R)-2,3-Dihydroxy-3-methylpentanoate <=> (S)-3-Methyl-2-oxopentanoic acid. (R)-2,3-Dihydroxy-3-methylpentanoate <=> (S)-3-Methyl-2-oxopentanoic acid + H2O (R05070, EC 4.2.1.9). Catalysed by dihydroxy-acid dehydratase: ilvD.
(10) (S)-3-Methyl-2-oxopentanoic acid <=> L-Isoleucine. Reaction R02199.

## C5 isoprenoid biosynthesis, non-mevalonate pathway (module M00096, complete in this genome)
(1) D-Glyceraldehyde 3-phosphate + Pyruvate <=> 1-Deoxy-D-xylulose 5-phosphate. Pyruvate + D-Glyceraldehyde 3-phosphate <=> 1-Deoxy-D-xylulose 5-phosphate + CO2 (R05636, EC 2.2.1.7). Catalysed by 1-deoxy-D-xylulose-5-phosphate synthase: dxs (ACE2AL_03505).
(2) 1-Deoxy-D-xylulose 5-phosphate <=> 2-C-Methyl-D-erythritol 4-phosphate. 2-C-Methyl-D-erythritol 4-phosphate + NADP+ <=> 1-Deoxy-D-xylulose 5-phosphate + NADPH + H+ (R05688, EC 1.1.1.267). Catalysed by 1-deoxy-D-xylulose-5-phosphate reductoisomerase: ispC (ACE2AL_15705).
(3) 2-C-Methyl-D-erythritol 4-phosphate <=> 4-(Cytidine 5'-diphospho)-2-C-methyl-D-erythritol. Reaction R05633.
(4) 4-(Cytidine 5'-diphospho)-2-C-methyl-D-erythritol <=> 2-Phospho-4-(cytidine 5'-diphospho)-2-C-methyl-D-erythritol. 4-(Cytidine 5'-diphospho)-2-C-methyl-D-erythritol + ATP <=> 2-Phospho-4-(cytidine 5'-diphospho)-2-C-methyl-D-erythritol + ADP (R05634, EC 2.7.1.148). Catalysed by 4-diphosphocytidyl-2-C-methyl-D-erythritol kinase: ispE (ACE2AL_11595).
(5) 2-Phospho-4-(cytidine 5'-diphospho)-2-C-methyl-D-erythritol <=> 2-C-Methyl-D-erythritol 2,4-cyclodiphosphate. 2-Phospho-4-(cytidine 5'-diphospho)-2-C-methyl-D-erythritol <=> 2-C-Methyl-D-erythritol 2,4-cyclodiphosphate + CMP (R05637, EC 4.6.1.12). Catalysed by 2-C-methyl-D-erythritol 2,4-cyclodiphosphate synthase: ispF (ACE2AL_04710).
(6) 2-C-Methyl-D-erythritol 2,4-cyclodiphosphate <=> 1-Hydroxy-2-methyl-2-butenyl 4-diphosphate. 2-C-Methyl-D-erythritol 2,4-cyclodiphosphate + 2 Reduced ferredoxin <=> 1-Hydroxy-2-methyl-2-butenyl 4-diphosphate + H2O + 2 Oxidized ferredoxin (R08689, EC 1.17.7.1). Catalysed by (E)-4-hydroxy-3-methylbut-2-enyl-diphosphate synthase: ispG (ACE2AL_07790). Alternatively: 1-Hydroxy-2-methyl-2-butenyl 4-diphosphate + H2O + Oxidized flavodoxin <=> 2-C-Methyl-D-erythritol 2,4-cyclodiphosphate + Reduced flavodoxin (R10859, EC 1.17.7.3). Catalysed by (E)-4-hydroxy-3-methylbut-2-enyl-diphosphate synthase: ispG.
(7) 1-Hydroxy-2-methyl-2-butenyl 4-diphosphate <=> Isopentenyl diphosphate. 1-Hydroxy-2-methyl-2-butenyl 4-diphosphate + 2 Reduced ferredoxin + 2 H+ <=> Isopentenyl diphosphate + 2 Oxidized ferredoxin + H2O (R05884, EC 1.17.7.4). Catalysed by 4-hydroxy-3-methylbut-2-en-1-yl diphosphate reductase: ispH (ACE2AL_03240).
(8) Isopentenyl diphosphate <=> Dimethylallyl diphosphate (R01123, EC 5.3.3.2). Catalysed by isopentenyl-diphosphate Delta-isomerase: idi (ACE2AL_02790).

## Menaquinone biosynthesis, chorismate (+ polyprenyl-PP) => menaquinol (module M00116, complete in this genome)
(1) Chorismate <=> Isochorismate. Reaction R01717.
(2) Isochorismate <=> 2-Succinyl-5-enolpyruvyl-6-hydroxy-3-cyclohexene-1-carboxylate. Isochorismate + 2-Oxoglutarate <=> 2-Succinyl-5-enolpyruvyl-6-hydroxy-3-cyclohexene-1-carboxylate + CO2 (R08165, EC 2.2.1.9). Catalysed by 2-succinyl-5-enolpyruvyl-6-hydroxy-3-cyclohexene-1-carboxylate synthase: menD (ACE2AL_08480).
(3) 2-Succinyl-5-enolpyruvyl-6-hydroxy-3-cyclohexene-1-carboxylate <=> (1R,6R)-6-Hydroxy-2-succinylcyclohexa-2,4-diene-1-carboxylate. 2-Succinyl-5-enolpyruvyl-6-hydroxy-3-cyclohexene-1-carboxylate <=> (1R,6R)-6-Hydroxy-2-succinylcyclohexa-2,4-diene-1-carboxylate + Pyruvate (R08166, EC 4.2.99.20). Catalysed by 2-succinyl-6-hydroxy-2,4-cyclohexadiene-1-carboxylate synthase: menH (ACE2AL_08485).
(4) (1R,6R)-6-Hydroxy-2-succinylcyclohexa-2,4-diene-1-carboxylate <=> 2-Succinylbenzoate. 2-Succinylbenzoate + H2O <=> (1R,6R)-6-Hydroxy-2-succinylcyclohexa-2,4-diene-1-carboxylate (R04031, EC 4.2.1.113). Catalysed by o-succinylbenzoate synthase: menC (ACE2AL_08495).
(5) 2-Succinylbenzoate <=> 2-Succinylbenzoyl-CoA. ATP + 2-Succinylbenzoate + CoA <=> AMP + Diphosphate + 2-Succinylbenzoyl-CoA (R04030, EC 6.2.1.26). Catalysed by o-succinylbenzoate---CoA ligase: menE (ACE2AL_08500).
(6) 2-Succinylbenzoyl-CoA <=> 1,4-Dihydroxy-2-naphthoyl-CoA. 2-Succinylbenzoyl-CoA <=> 1,4-Dihydroxy-2-naphthoyl-CoA + H2O (R07263, EC 4.1.3.36). Catalysed by naphthoate synthase: menB (ACE2AL_08490).
(7) 1,4-Dihydroxy-2-naphthoyl-CoA <=> 1,4-Dihydroxy-2-naphthoate. 1,4-Dihydroxy-2-naphthoyl-CoA + H2O <=> 1,4-Dihydroxy-2-naphthoate + CoA (R07262, EC 3.1.2.28). Catalysed by 1,4-dihydroxy-2-naphthoyl-CoA hydrolase: menI (ACE2AL_12125).
(8) 1,4-Dihydroxy-2-naphthoate + all-trans-Polyprenyl diphosphate <=> Demethylmenaquinol. Reaction R10757.
(9) Demethylmenaquinol <=> Menaquinol. Demethylmenaquinol + S-Adenosyl-L-methionine <=> Menaquinol + S-Adenosyl-L-homocysteine (R09736, EC 2.1.1.163). Catalysed by demethylmenaquinone methyltransferase / 2-methoxy-6-polyprenyl-1,4-benzoquinol methylase: ubiE.

## Shikimate pathway, phosphoenolpyruvate + erythrose-4P => chorismate (module M00022, complete in this genome)
(1) Phosphoenolpyruvate + D-Erythrose 4-phosphate <=> 2-Dehydro-3-deoxy-D-arabino-heptonate 7-phosphate. Reaction R01826.
(2) 2-Dehydro-3-deoxy-D-arabino-heptonate 7-phosphate <=> 3-Dehydroquinate. 2-Dehydro-3-deoxy-D-arabino-heptonate 7-phosphate <=> 3-Dehydroquinate + Orthophosphate (R03083, EC 4.2.3.4). Catalysed by 3-dehydroquinate synthase: aroB (ACE2AL_00380).
(3) 3-Dehydroquinate <=> 3-Dehydroshikimate. 3-Dehydroquinate <=> 3-Dehydroshikimate + H2O (R03084, EC 4.2.1.10). Catalysed by 3-dehydroquinate dehydratase II: aroQ (ACE2AL_17065).
(4) 3-Dehydroshikimate <=> Shikimate. Shikimate + NADP+ <=> 3-Dehydroshikimate + NADPH + H+ (R02413, EC 1.1.1.25). Catalysed by shikimate dehydrogenase: aroE (ACE2AL_19375).
(5) Shikimate <=> Shikimate 3-phosphate. ATP + Shikimate <=> ADP + Shikimate 3-phosphate (R02412, EC 2.7.1.71). Catalysed by shikimate kinase: aroK (ACE2AL_00385), aroL (ACE2AL_04455).
(6) Shikimate 3-phosphate <=> 5-O-(1-Carboxyvinyl)-3-phosphoshikimate. Phosphoenolpyruvate + Shikimate 3-phosphate <=> Orthophosphate + 5-O-(1-Carboxyvinyl)-3-phosphoshikimate (R03460, EC 2.5.1.19). Catalysed by 3-phosphoshikimate 1-carboxyvinyltransferase: aroA (ACE2AL_14145).
(7) 5-O-(1-Carboxyvinyl)-3-phosphoshikimate <=> Chorismate. 5-O-(1-Carboxyvinyl)-3-phosphoshikimate <=> Chorismate + Orthophosphate (R01714, EC 4.2.3.5). Catalysed by chorismate synthase: aroC (ACE2AL_08165).

## Riboflavin biosynthesis, plants and bacteria, GTP => riboflavin/FMN/FAD (module M00125, complete in this genome)
(1) GTP <=> 2,5-Diamino-6-(5-phospho-D-ribosylamino)pyrimidin-4(3H)-one. GTP + 4 H2O <=> Formate + 2,5-Diamino-6-(5-phospho-D-ribosylamino)pyrimidin-4(3H)-one + 2 Orthophosphate (R00425, EC 3.5.4.25). Catalysed by GTP cyclohydrolase II: ribA (ACE2AL_10165).
(2) 2,5-Diamino-6-(5-phospho-D-ribosylamino)pyrimidin-4(3H)-one <=> 5-Amino-6-(5'-phosphoribosylamino)uracil. 2,5-Diamino-6-(5-phospho-D-ribosylamino)pyrimidin-4(3H)-one + H2O <=> 5-Amino-6-(5'-phosphoribosylamino)uracil + Ammonia (R03459, EC 3.5.4.26). Catalysed by diaminohydroxyphosphoribosylaminopyrimidine deaminase / 5-amino-6-(5-phosphoribosylamino)uracil reductase: ribD (ACE2AL_03420).
(3) 5-Amino-6-(5'-phosphoribosylamino)uracil <=> 5-Amino-6-(5'-phospho-D-ribitylamino)uracil. 5-Amino-6-(5'-phospho-D-ribitylamino)uracil + NADP+ <=> 5-Amino-6-(5'-phosphoribosylamino)uracil + NADPH + H+ (R03458, EC 1.1.1.193). Catalysed by diaminohydroxyphosphoribosylaminopyrimidine deaminase / 5-amino-6-(5-phosphoribosylamino)uracil reductase: ribD.
(4) 5-Amino-6-(5'-phospho-D-ribitylamino)uracil <=> 5-Amino-6-(1-D-ribitylamino)uracil. 5-Amino-6-(5'-phospho-D-ribitylamino)uracil + H2O <=> 5-Amino-6-(1-D-ribitylamino)uracil + Orthophosphate (R07280, EC 3.1.3.104). Catalysed by FMN hydrolase / 5-amino-6-(5-phospho-D-ribitylamino)uracil phosphatase: yigB (ACE2AL_19105).
(5) New starting compound: D-Ribulose 5-phosphate <=> L-3,4-Dihydroxybutan-2-one 4-phosphate. D-Ribulose 5-phosphate <=> L-3,4-Dihydroxybutan-2-one 4-phosphate + Formate (R07281, EC 4.1.99.12). Catalysed by 3,4-dihydroxy 2-butanone 4-phosphate synthase: ribB (ACE2AL_16045).
(6) 5-Amino-6-(1-D-ribitylamino)uracil + L-3,4-Dihydroxybutan-2-one 4-phosphate <=> 6,7-Dimethyl-8-(D-ribityl)lumazine. 5-Amino-6-(1-D-ribitylamino)uracil + L-3,4-Dihydroxybutan-2-one 4-phosphate <=> 6,7-Dimethyl-8-(D-ribityl)lumazine + 2 H2O + Orthophosphate (R04457, EC 2.5.1.78). Catalysed by 6,7-dimethyl-8-ribityllumazine synthase: ribE (ACE2AL_03425).
(7) 6,7-Dimethyl-8-(D-ribityl)lumazine <=> Riboflavin. Reaction R00066.
(8) Riboflavin <=> FMN. Reaction R00549.
(9) FMN <=> FAD. Reaction R00161.

## Glyoxylate cycle (module M00012, complete in this genome)
(1) Acetyl-CoA + Oxaloacetate <=> Citrate. Citrate + CoA <=> Acetyl-CoA + H2O + Oxaloacetate (R00351, EC 2.3.3.5). Catalysed by 2-methylcitrate synthase: prpC (ACE2AL_06885).
(2) Citrate <=> cis-Aconitate. Citrate <=> cis-Aconitate + H2O (R01325, EC 4.2.1.3). Catalysed by aconitate hydratase 2 / 2-methylisocitrate dehydratase: acnB (ACE2AL_06685); aconitate hydratase A / 2-methylisocitrate dehydratase: acnA (ACE2AL_10150).
(3) cis-Aconitate <=> Isocitrate. Isocitrate <=> cis-Aconitate + H2O (R01900, EC 4.2.1.3). Catalysed by aconitate hydratase 2 / 2-methylisocitrate dehydratase: acnB; aconitate hydratase A / 2-methylisocitrate dehydratase: acnA.
(4) Isocitrate <=> Glyoxylate. Isocitrate <=> Succinate + Glyoxylate (R00479, EC 4.1.3.1). Catalysed by isocitrate/methylisocitrate lyase: aceA (ACE2AL_02000).
(5) Acetyl-CoA + Glyoxylate <=> (S)-Malate. (S)-Malate + CoA <=> Acetyl-CoA + H2O + Glyoxylate (R00472, EC 2.3.3.9). Catalysed by malate synthase: aceB (ACE2AL_01995).
(6) (S)-Malate <=> Oxaloacetate. (S)-Malate + NAD+ <=> Oxaloacetate + NADH + H+ (R00342, EC 1.1.1.37). Catalysed by malate dehydrogenase: mdh (ACE2AL_18780).

## Threonine biosynthesis, aspartate => homoserine => threonine (module M00018, complete in this genome)
(1) L-Aspartate <=> 4-Phospho-L-aspartate. ATP + L-Aspartate <=> ADP + 4-Phospho-L-aspartate (R00480, EC 2.7.2.4). Catalysed by aspartate kinase: lysC (ACE2AL_02055); bifunctional aspartokinase / homoserine dehydrogenase 1: thrA (ACE2AL_03100).
(2) 4-Phospho-L-aspartate <=> L-Aspartate 4-semialdehyde. L-Aspartate 4-semialdehyde + Orthophosphate + NADP+ <=> 4-Phospho-L-aspartate + NADPH + H+ (R02291, EC 1.2.1.11). Catalysed by aspartate-semialdehyde dehydrogenase: asd (ACE2AL_00040).
(3) L-Aspartate 4-semialdehyde <=> L-Homoserine. L-Homoserine + NAD+ <=> L-Aspartate 4-semialdehyde + NADH + H+ (R01773, EC 1.1.1.3). Catalysed by bifunctional aspartokinase / homoserine dehydrogenase 1: thrA. Alternatively: L-Homoserine + NADP+ <=> L-Aspartate 4-semialdehyde + NADPH + H+ (R01775, EC 1.1.1.3). Catalysed by bifunctional aspartokinase / homoserine dehydrogenase 1: thrA.
(4) L-Homoserine <=> O-Phospho-L-homoserine. ATP + L-Homoserine <=> ADP + O-Phospho-L-homoserine (R01771, EC 2.7.1.39). Catalysed by homoserine kinase: thrB (ACE2AL_03105).
(5) O-Phospho-L-homoserine <=> L-Threonine. O-Phospho-L-homoserine + H2O <=> L-Threonine + Orthophosphate (R01466, EC 4.2.3.1). Catalysed by threonine synthase: thrC (ACE2AL_03110).

## Tryptophan biosynthesis, chorismate => tryptophan (module M00023, complete in this genome)
(1) Chorismate <=> Anthranilate. Chorismate + Ammonia <=> Anthranilate + Pyruvate + H2O (R00985, EC 4.1.3.27). Catalysed by anthranilate synthase component II: ACE2AL_10055. Alternatively: Chorismate + L-Glutamine <=> Anthranilate + Pyruvate + L-Glutamate (R00986, EC 4.1.3.27). Catalysed by anthranilate synthase component II: ACE2AL_10055.
(2) Anthranilate <=> N-(5-Phospho-D-ribosyl)anthranilate. N-(5-Phospho-D-ribosyl)anthranilate + Diphosphate <=> Anthranilate + 5-Phospho-alpha-D-ribose 1-diphosphate (R01073, EC 2.4.2.18). Catalysed by anthranilate phosphoribosyltransferase: trpD (ACE2AL_10050).
(3) N-(5-Phospho-D-ribosyl)anthranilate <=> 1-(2-Carboxyphenylamino)-1-deoxy-D-ribulose 5-phosphate. Reaction R03509.
(4) 1-(2-Carboxyphenylamino)-1-deoxy-D-ribulose 5-phosphate <=> Indoleglycerol phosphate. Reaction R03508.
(5) Indoleglycerol phosphate <=> L-Tryptophan. L-Serine + Indoleglycerol phosphate <=> L-Tryptophan + D-Glyceraldehyde 3-phosphate + H2O (R02722, EC 4.2.1.20). Catalysed by tryptophan synthase alpha chain: trpA (ACE2AL_10035).

## Pantothenate biosynthesis, valine/L-aspartate => pantothenate (module M00119, complete in this genome)
(1) L-Valine <=> 3-Methyl-2-oxobutanoic acid. Reaction R01214.
(2) 3-Methyl-2-oxobutanoic acid <=> 2-Dehydropantoate. 5,10-Methylenetetrahydrofolate + 3-Methyl-2-oxobutanoic acid + H2O <=> Tetrahydrofolate + 2-Dehydropantoate (R01226, EC 2.1.2.11). Catalysed by 3-methyl-2-oxobutanoate hydroxymethyltransferase: panB (ACE2AL_05095).
(3) 2-Dehydropantoate <=> (R)-Pantoate. (R)-Pantoate + NADP+ <=> 2-Dehydropantoate + NADPH + H+ (R02472, EC 1.1.1.169). Catalysed by 2-dehydropantoate 2-reductase: panE (ACE2AL_03540).
(4) New starting compound: L-Aspartate <=> beta-Alanine. L-Aspartate <=> beta-Alanine + CO2 (R00489, EC 4.1.1.11). Catalysed by aspartate 1-decarboxylase: panD (ACE2AL_05085).
(5) (R)-Pantoate + beta-Alanine <=> Pantothenate. ATP + (R)-Pantoate + beta-Alanine <=> AMP + Diphosphate + Pantothenate (R02473, EC 6.3.2.1). Catalysed by pantoate--beta-alanine ligase: panC (ACE2AL_05090).

## Leucine biosynthesis, 2-oxoisovalerate => 2-oxoisocaproate (module M00432, complete in this genome)
(1) 3-Methyl-2-oxobutanoic acid + Acetyl-CoA <=> alpha-Isopropylmalate. alpha-Isopropylmalate + CoA <=> Acetyl-CoA + 3-Methyl-2-oxobutanoic acid + H2O (R01213, EC 2.3.3.13). Catalysed by 2-isopropylmalate synthase: leuA (ACE2AL_06430).
(2) alpha-Isopropylmalate <=> (2R,3S)-3-Isopropylmalate. alpha-Isopropylmalate <=> 2-Isopropylmaleate + H2O (R03968, EC 4.2.1.33). Catalysed by 3-isopropylmalate/(R)-2-methylmalate dehydratase large subunit: leuC (ACE2AL_06420); 3-isopropylmalate/(R)-2-methylmalate dehydratase small subunit: leuD (ACE2AL_06415). Then: (2R,3S)-3-Isopropylmalate <=> 2-Isopropylmaleate + H2O (R04001, EC 4.2.1.33). Catalysed by 3-isopropylmalate/(R)-2-methylmalate dehydratase large subunit: leuC; 3-isopropylmalate/(R)-2-methylmalate dehydratase small subunit: leuD.
(3) (2R,3S)-3-Isopropylmalate => 4-Methyl-2-oxopentanoate. (2R,3S)-3-Isopropylmalate + NAD+ <=> (2S)-2-Isopropyl-3-oxosuccinate + NADH + H+ (R04426, EC 1.1.1.85). Catalysed by 3-isopropylmalate dehydrogenase: leuB (ACE2AL_06425). Then: 4-Methyl-2-oxopentanoate + CO2 <=> (2S)-2-Isopropyl-3-oxosuccinate (R01652). Non-enzymatic.

## Phenylalanine biosynthesis, chorismate => phenylpyruvate => phenylalanine (module M00024, complete in this genome)
(1) Chorismate <=> Prephenate (R01715, EC 5.4.99.5). Catalysed by chorismate mutase / prephenate dehydratase: pheA (ACE2AL_04570); chorismate mutase / prephenate dehydrogenase: tyrA (ACE2AL_04560).
(2) Prephenate <=> Phenylpyruvate. Prephenate <=> Phenylpyruvate + H2O + CO2 (R01373, EC 4.2.1.51). Catalysed by chorismate mutase / prephenate dehydratase: pheA.
(3) Phenylpyruvate <=> L-Phenylalanine. L-Phenylalanine + 2-Oxoglutarate <=> Phenylpyruvate + L-Glutamate (R00694, EC 2.6.1.57). Catalysed by aromatic-amino-acid transaminase: ACE2AL_02530.

## Cysteine biosynthesis, serine => cysteine (module M00021, complete in this genome)
(1) L-Serine <=> O-Acetyl-L-serine. L-Serine + Acetyl-CoA <=> O-Acetyl-L-serine + CoA (R00586, EC 2.3.1.30). Catalysed by serine O-acetyltransferase: cysE (ACE2AL_20010).
(2) O-Acetyl-L-serine + Hydrogen sulfide <=> L-Cysteine. O-Acetyl-L-serine + Hydrogen sulfide <=> L-Cysteine + Acetate (R00897, EC 2.5.1.47). Catalysed by cysteine synthase: cysK (ACE2AL_07885).

## C10-C20 isoprenoid biosynthesis, bacteria (module M00364, complete in this genome)
(1) Dimethylallyl diphosphate + Isopentenyl diphosphate <=> Geranyl diphosphate. Dimethylallyl diphosphate + Isopentenyl diphosphate <=> Diphosphate + Geranyl diphosphate (R01658, EC 2.5.1.1). Catalysed by farnesyl diphosphate synthase: ispA (ACE2AL_03510).
(2) Geranyl diphosphate + Isopentenyl diphosphate <=> trans,trans-Farnesyl diphosphate. Geranyl diphosphate + Isopentenyl diphosphate <=> Diphosphate + trans,trans-Farnesyl diphosphate (R02003, EC 2.5.1.10). Catalysed by farnesyl diphosphate synthase: ispA.
(3) trans,trans-Farnesyl diphosphate + Isopentenyl diphosphate <=> Geranylgeranyl diphosphate. Reaction R02061.

## Lysine biosynthesis, DAP aminotransferase pathway, aspartate => lysine (module M00527, partly present)
(1) L-Aspartate <=> 4-Phospho-L-aspartate. Reaction R00480 (lysC, thrA), as in step 1 of module M00018.
(2) 4-Phospho-L-aspartate <=> L-Aspartate 4-semialdehyde. Reaction R02291 (asd), as in step 2 of module M00018.
(3) L-Aspartate 4-semialdehyde <=> (2S,4S)-4-Hydroxy-2,3,4,5-tetrahydrodipicolinate. L-Aspartate 4-semialdehyde + Pyruvate <=> (2S,4S)-4-Hydroxy-2,3,4,5-tetrahydrodipicolinate + H2O (R10147, EC 4.3.3.7). Catalysed by 4-hydroxy-tetrahydrodipicolinate synthase: dapA (ACE2AL_09445), dapA (ACE2AL_11500).
(4) (2S,4S)-4-Hydroxy-2,3,4,5-tetrahydrodipicolinate <=> 2,3,4,5-Tetrahydrodipicolinate. 2,3,4,5-Tetrahydrodipicolinate + NAD+ + H2O <=> (2S,4S)-4-Hydroxy-2,3,4,5-tetrahydrodipicolinate + NADH + H+ (R04198, EC 1.17.1.8). Catalysed by 4-hydroxy-tetrahydrodipicolinate reductase: dapB (ACE2AL_03245). Alternatively: 2,3,4,5-Tetrahydrodipicolinate + NADP+ + H2O <=> (2S,4S)-4-Hydroxy-2,3,4,5-tetrahydrodipicolinate + NADPH + H+ (R04199, EC 1.17.1.8). Catalysed by 4-hydroxy-tetrahydrodipicolinate reductase: dapB.
(5) 2,3,4,5-Tetrahydrodipicolinate <=> LL-2,6-Diaminoheptanedioate. Reaction R07613.
(6) LL-2,6-Diaminoheptanedioate <=> meso-2,6-Diaminoheptanedioate (R02735, EC 5.1.1.7). Catalysed by diaminopimelate epimerase: dapF (ACE2AL_19120).
(7) meso-2,6-Diaminoheptanedioate <=> L-Lysine. meso-2,6-Diaminoheptanedioate <=> L-Lysine + CO2 (R00451, EC 4.1.1.20). Catalysed by diaminopimelate decarboxylase: lysA (ACE2AL_04325).

## Siroheme biosynthesis, glutamyl-tRNA => siroheme (module M00846, partly present)
(1) L-Glutamyl-tRNA(Glu) <=> (S)-4-Amino-5-oxopentanoate. Reaction R04109 (hemA), as in step 2 of module M00121.
(2) (S)-4-Amino-5-oxopentanoate <=> 5-Aminolevulinate. Reaction R02272 (hemL), as in step 3 of module M00121.
(3) 5-Aminolevulinate <=> Porphobilinogen. Reaction R00036 (hemB), as in step 4 of module M00121.
(4) Porphobilinogen <=> Hydroxymethylbilane. Reaction R00084 (hemC), as in step 5 of module M00121.
(5) Hydroxymethylbilane <=> Uroporphyrinogen III. Reaction R03165.
(6) Uroporphyrinogen III <=> Precorrin 2. 2 S-Adenosyl-L-methionine + Uroporphyrinogen III <=> 2 S-Adenosyl-L-homocysteine + Precorrin 2 (R03194, EC 2.1.1.107). Catalysed by uroporphyrin-III C-methyltransferase / precorrin-2 dehydrogenase / sirohydrochlorin ferrochelatase: cysG (ACE2AL_04680); uroporphyrin-III C-methyltransferase: hemX (ACE2AL_19150).
(7) Precorrin 2 <=> Sirohydrochlorin. Precorrin 2 + NAD+ <=> Sirohydrochlorin + NADH + H+ (R03947, EC 1.3.1.76). Catalysed by uroporphyrin-III C-methyltransferase / precorrin-2 dehydrogenase / sirohydrochlorin ferrochelatase: cysG.
(8) Sirohydrochlorin <=> Siroheme. Siroheme + 2 H+ <=> Fe2+ + Sirohydrochlorin (R02864, EC 4.99.1.4). Catalysed by uroporphyrin-III C-methyltransferase / precorrin-2 dehydrogenase / sirohydrochlorin ferrochelatase: cysG.

## Ornithine-ammonia cycle (module M00978, partly present)
(1) Ammonia <=> L-Glutamine. ATP + L-Glutamate + Ammonia <=> ADP + Orthophosphate + L-Glutamine (R00253, EC 6.3.1.2). Catalysed by glutamine synthetase: glnA (ACE2AL_01255).
(2) L-Glutamine <=> Carbamoyl phosphate. 2 ATP + L-Glutamine + HCO3- + H2O <=> 2 ADP + Orthophosphate + L-Glutamate + Carbamoyl phosphate (R00575, EC 6.3.5.5). Catalysed by carbamoyl-phosphate synthase large subunit: carB (ACE2AL_03255); carbamoyl-phosphate synthase small subunit: carA (ACE2AL_03250).
(3) Carbamoyl phosphate <=> L-Citrulline. Carbamoyl phosphate + L-Ornithine <=> Orthophosphate + L-Citrulline (R01398, EC 2.1.3.3). Catalysed by ornithine carbamoyltransferase: argF (ACE2AL_18510).
(4) L-Citrulline <=> N-(L-Arginino)succinate. ATP + L-Citrulline + L-Aspartate <=> AMP + Diphosphate + N-(L-Arginino)succinate (R01954, EC 6.3.4.5). Catalysed by argininosuccinate synthase: ACE2AL_19700.
(5) N-(L-Arginino)succinate <=> L-Arginine. N-(L-Arginino)succinate <=> Fumarate + L-Arginine (R01086, EC 4.3.2.1). Catalysed by argininosuccinate lyase: argH (ACE2AL_19695).
(6) L-Arginine <=> CO2 + Ammonia. Reaction R13308.

## dTDP-L-Rha biosynthesis, Glc-1P => dTDP-L-Rha (module M00793, partly present)
(1) D-Glucose 1-phosphate <=> dTDP-glucose. dTTP + D-Glucose 1-phosphate <=> Diphosphate + dTDP-glucose (R02328, EC 2.7.7.24). Catalysed by glucose-1-phosphate thymidylyltransferase: rfbA (ACE2AL_19220).
(2) dTDP-glucose <=> dTDP-4-oxo-6-deoxy-D-glucose. dTDP-glucose <=> dTDP-4-oxo-6-deoxy-D-glucose + H2O (R06513, EC 4.2.1.46). Catalysed by dTDP-glucose 4,6-dehydratase: rffG (ACE2AL_19225).
(3) dTDP-4-oxo-6-deoxy-D-glucose <=> dTDP-4-dehydro-beta-L-rhamnose. Reaction R06514.
(4) dTDP-4-dehydro-beta-L-rhamnose <=> dTDP-L-rhamnose. Reaction R02777.

## Further reactions
  3-Oxo-OPC8-CoA <=> OPC6-CoA. OPC6-CoA + Acetyl-CoA <=> CoA + 3-Oxo-OPC8-CoA (R07891, EC 2.3.1.16). Catalysed by acetyl-CoA acyltransferase: fadA (ACE2AL_02735), fadI (ACE2AL_08115).
  3-Oxo-OPC6-CoA <=> OPC4-CoA. OPC4-CoA + Acetyl-CoA <=> CoA + 3-Oxo-OPC6-CoA (R07895, EC 2.3.1.16). Catalysed by acetyl-CoA acyltransferase: fadA, fadI.
  3-Oxo-OPC4-CoA <=> (+)-7-Isojasmonic acid CoA. (+)-7-Isojasmonic acid CoA + Acetyl-CoA <=> CoA + 3-Oxo-OPC4-CoA (R07899, EC 2.3.1.16). Catalysed by acetyl-CoA acyltransferase: fadA, fadI.
